A KEGG organism pathway
Organism: Janthinobacterium sp. Marseille (Prokaryotes > Bacteria > Betaproteobacteria > Janthinobacterium)
Genes are placed on KEGG's reference pathway by orthology. The organism may not use every step.
Only part of this genome's gene assignments is listed here.

## Reactions
  D-Glucose 1-phosphate => UDP-glucose. UTP + D-Glucose 1-phosphate <=> Diphosphate + UDP-glucose (R00289, EC 2.7.7.9). Catalysed by UTP--glucose-1-phosphate uridylyltransferase: galU (mma_2064); UTP---glucose-1-phosphate uridylyltransferase: mpg (mma_0645).
  D-Glucose 1-phosphate <=> D-Glucose 6-phosphate (R08639, EC 5.4.2.2). Catalysed by phosphomannomutase / phosphoglucomutase: algC (mma_2943).
  D-Glucose 6-phosphate <=> D-Fructose 6-phosphate (R00771, EC 5.3.1.9). Catalysed by glucose-6-phosphate isomerase: pgi (mma_2312).

This pathway is Starch and sucrose metabolism - Janthinobacterium sp. Marseille.
KEGG pathway mms00500
Class: Metabolism > Carbohydrate metabolism
